Exchange and demand reactions in an organism or community that the file does not name
Subsystem of NP_bin_8_pep (JianfengLiu1/Biohydrogen_GEMs_iMeta), a genome-scale metabolic model of an organism or community that the file does not name. It holds 125 reactions.

Boundary reactions, extracellular space, leaves the system: 2-Aminoethylphosphonate; 3 AMP; 3 UMP; 5-Methylcytosine; L-alanine-D-glutamate-meso-2,6-diaminoheptanedioate-D-alanine; L-alanine-D-glutamate; 4-aminobenzoate-glutamate; Acetoacetate; Acetaldehyde; N-Acetyl-L-glutamate; N-Acetylneuraminate; R Acetoin; L-Alanine; D-Alanyl-D-alanine; N-Acetyl-D-glucosamine(anhydrous)N-Acetylmuramic acid; L-Arginine; L-Asparagine; Butyrate (n-C4:0); Benzoate; Cys Gly; Methanethiol; Citrate; Carboxymycobactin T (R=8 carbon, final carbon is carboxyl group); CO2; Carbon monoxide; Coenzyme A; Dihydroxyacetone; Iron(III) chelated carboxymycobactin T (R=8 carbon, final carbon is carboxyl group); Fe(III)dicitrate; Ferrypyoverdine P putida KT2440 specific; Folate; N-Formimidoyl-L-glutamate; Beta D-Galactose; D-Galactose; D-Glucose; L-Glutamine; Glycine; Glycolate; Guanine; L-Histidine; Hexanoate (n-C6:0); L-Isoleucine; Iron bound extracellular staphyloferrin A; Iron bound extracellular staphyloferrin B; L-Lactate; Lactose; L-Leucine; Lipoate; L-Lysine; Maltose; Maltotetraose; Methanol; D-Methionine; L-Methionine; L Methionine S oxide; Nicotinamide; NMN; O2; Octanoate (n-C8:0); L-Phenylalanine; Propanoyl phosphate; L-Prolinylglycine; Pyoverdine P putida specific; Riboflavin C17H20N4O6; Spermidine; Staphyloferrin A; Staphyloferrin B; Tagatose; Thiamin; Thymine; L-Tryptophan; L-Tyrosine; Undecaprenyl diphosphate; Undecaprenyl phosphate; Uracil; L-Valine; D-Galacturonate; GLCN; L-Inositol; L-Arabinose; Xylose; D-Mannitol; Glycerol; Succinate; Coniferol; L-Threonine; Formate; D-Fructose; D-Mannose; Ornithine; L-Aspartate; L-Serine; Acetate; TRHL; Pyruvate; L-Cysteine; Methanamine; CELB; L-Proline; Oxalate; Sucrose; Xylan; L-Glutamate.

Boundary reactions, extracellular space, both ways: Calcium; Chloride; Co2+; Copper; Fe2+; Iron (Fe3+); Hydrogen peroxide; H2O; Hydrogen sulfide; H+; Potassium; Magnesium; Manganese; Sodium; Ammonium; Nickel; Nitrite; Phosphate; Sulfate; Zinc.

Boundary reactions, cytosol, leaves the system: Lipoate (protein bound); Glycolaldehyde.